A KEGG organism pathway
Organism: Brevundimonas sp. LM2 (Prokaryotes > Bacteria > Alphaproteobacteria > Brevundimonas)
The steps and any description are KEGG's general ones. This genome's genes are matched to them by orthology.

[Reaction sequence 1 (genes listed for only part of it)]
1. Chorismate <=> 4-Hydroxybenzoate. Reaction R01302. No gene is listed for this step.
2. 4-Hydroxybenzoate + all-trans-Polyprenyl diphosphate => 4-Hydroxy-3-polyprenylbenzoate. all-trans-Polyprenyl diphosphate + 4-Hydroxybenzoate <=> 4-Hydroxy-3-polyprenylbenzoate + Diphosphate (R05000, EC 2.5.1.39). Catalysed by 4-hydroxybenzoate polyprenyltransferase: BZG35_15815.
3. 4-Hydroxy-3-polyprenylbenzoate => 2-Polyprenylphenol. 2-Polyprenylphenol + CO2 <=> 4-Hydroxy-3-polyprenylbenzoate (R04985, EC 4.1.1.98). Catalysed by 4-hydroxy-3-polyprenylbenzoate decarboxylase: BZG35_09320; flavin prenyltransferase: BZG35_13385.
4. 2-Polyprenylphenol => 2-Polyprenyl-6-hydroxyphenol. Reaction R08768. No gene is listed for this step.
5. 2-Polyprenyl-6-hydroxyphenol => 2-Polyprenyl-6-methoxyphenol. 2-Polyprenyl-6-hydroxyphenol + S-Adenosyl-L-methionine <=> 2-Polyprenyl-6-methoxyphenol + S-Adenosyl-L-homocysteine (R08769, EC 2.1.1.222). Catalysed by 2-polyprenyl-6-hydroxyphenyl methylase / 3-demethylubiquinone-9 3-methyltransferase: BZG35_00610.
6. 2-Polyprenyl-6-methoxyphenol => 2-Methoxy-6-all-trans-polyprenyl-1,4-benzoquinol. 2-Polyprenyl-6-methoxyphenol + Oxygen <=> 2-Methoxy-6-all-trans-polyprenyl-1,4-benzoquinol + H2O (R12658, EC 1.14.13.-). Catalysed by 2-octaprenyl-6-methoxyphenol hydroxylase: BZG35_01555.
7. 2-Methoxy-6-all-trans-polyprenyl-1,4-benzoquinol => 5-Methoxy-2-methyl-3-(all-trans-polyprenyl)benzene-1,4-diol. S-Adenosyl-L-methionine + 2-Methoxy-6-all-trans-polyprenyl-1,4-benzoquinol <=> S-Adenosyl-L-homocysteine + 5-Methoxy-2-methyl-3-(all-trans-polyprenyl)benzene-1,4-diol (R09737, EC 2.1.1.201). Catalysed by demethylmenaquinone methyltransferase / 2-methoxy-6-polyprenyl-1,4-benzoquinol methylase: BZG35_03605.
8. 5-Methoxy-2-methyl-3-(all-trans-polyprenyl)benzene-1,4-diol => 3-Demethylubiquinol. 5-Methoxy-2-methyl-3-(all-trans-polyprenyl)benzene-1,4-diol + Reduced acceptor + Oxygen <=> 3-Demethylubiquinol + Acceptor + H2O (R12067, EC 1.14.99.60). Catalysed by 3-demethoxyubiquinol 3-hydroxylase: BZG35_17300.
9. 3-Demethylubiquinol => Ubiquinol. S-Adenosyl-L-methionine + 3-Demethylubiquinol <=> S-Adenosyl-L-homocysteine + Ubiquinol (R12657, EC 2.1.1.64). Catalysed by 2-polyprenyl-6-hydroxyphenyl methylase / 3-demethylubiquinone-9 3-methyltransferase: BZG35_00610.

[Further reactions]
  Demethylmenaquinol => Menaquinol. Demethylmenaquinol + S-Adenosyl-L-methionine <=> Menaquinol + S-Adenosyl-L-homocysteine (R09736, EC 2.1.1.163). Catalysed by demethylmenaquinone methyltransferase / 2-methoxy-6-polyprenyl-1,4-benzoquinol methylase: BZG35_03605.
  Phylloquinone => Phylloquinol. Phylloquinone + NADH + H+ <=> Phylloquinol + NAD+ (R03816, EC 1.6.5.2). Catalysed by NAD(P)H dehydrogenase (quinone): BZG35_10895.
  Links 2-Polyprenyl-3-methyl-6-methoxy-1,4-benzoquinone and 2-Polyprenyl-3-methyl-5-hydroxy-6-methoxy-1,4-benzoquinone. 2-Polyprenyl-3-methyl-6-methoxy-1,4-benzoquinone + Reduced acceptor + Oxygen <=> 2-Polyprenyl-3-methyl-5-hydroxy-6-methoxy-1,4-benzoquinone + Acceptor + H2O (R08775, EC 1.14.13.-). Catalysed by 3-demethoxyubiquinol 3-hydroxylase: BZG35_17300.
  Menaquinone => Menaquinol. Menaquinone + H+ + NADH <=> Menaquinol + NAD+ (R02964, EC 1.6.5.2). Catalysed by NAD(P)H dehydrogenase (quinone): BZG35_10895.
  3-(4-Hydroxyphenyl)pyruvate => Homogentisate. 3-(4-Hydroxyphenyl)pyruvate + Oxygen <=> Homogentisate + CO2 (R02521, EC 1.13.11.27). Catalysed by 4-hydroxyphenylpyruvate dioxygenase: BZG35_17315.
  2-Polyprenyl-6-methoxyphenol + Oxygen <=> 2-Polyprenyl-6-methoxy-1,4-benzoquinone + H2O (R08773, EC 1.14.13.-). Catalysed by 2-octaprenyl-6-methoxyphenol hydroxylase: BZG35_01555.
  2-Polyprenyl-6-methoxy-1,4-benzoquinone + S-Adenosyl-L-methionine <=> 2-Polyprenyl-3-methyl-6-methoxy-1,4-benzoquinone + S-Adenosyl-L-homocysteine (R08774). Catalysed by demethylmenaquinone methyltransferase / 2-methoxy-6-polyprenyl-1,4-benzoquinol methylase: BZG35_03605.

The pathway described above: Ubiquinone and other terpenoid-quinone biosynthesis - Brevundimonas sp. LM2
KEGG pathway brl00130
Class: Metabolism > Metabolism of cofactors and vitamins
